Glycolysis/gluconeogenesis in Escherichia coli O157 H7 str LSU 61
Subsystem of AGORA2 Escherichia coli O157 H7 str LSU 61, a genome-scale metabolic model of Escherichia coli O157 H7 str LSU 61, version 2.01. It holds 33 reactions and 42 genes.

- H2O + Salicin 6-phosphate -> 2-(Hydroxymethyl)phenol + D-Glucose 6-phosphate in the cytosol. 6-phospho-beta-glucosidase (EC 3.2.1.86), encoded by ECOSU61_RS15665.
- D-Glucose 6-phosphate <-> beta-D-glucose 6-phosphate in the cytosol. alpha-D-Glucose 6-phosphate ketol-isomerase (EC 5.3.1.9), encoded by ECOSU61_RS09555.
- beta-D-glucose 6-phosphate <-> D-Fructose 6-phosphate in the cytosol. beta-D-Glucose 6-phosphate ketol-isomerase (EC 5.3.1.9), encoded by ECOSU61_RS09555.
- ATP + D-Fructose 6-phosphate -> ADP + D-Fructose 1,6-bisphosphate + H+ in the cytosol. Phosphofructokinase (EC 2.7.1.11), encoded by 926032.3.2801_22.peg or 926032.3.392_23.peg.
- D-Fructose 1,6-bisphosphate <-> Dihydroxyacetone phosphate + Glyceraldehyde 3-phosphate in the cytosol. Fructose-Bisphosphate Aldolase (EC 4.1.2.13), encoded by 926032.3.1668_5.peg or 926032.3.2300_5.peg or 926032.3.817_4.peg.
- Dihydroxyacetone phosphate <-> Glyceraldehyde 3-phosphate in the cytosol. Triose-Phosphate Isomerase (EC 5.3.1.1), encoded by 926032.3.2805_45.peg.
- Glyceraldehyde 3-phosphate + NAD+ + phosphate <-> 3-Phospho-D-glyceroyl phosphate + H+ + NADH in the cytosol. Glyceraldehyde-3-Phosphate Dehydrogenase (EC 1.2.1.12, 1.2.1.59), encoded by ECOSU61_RS21385 or ECOSU61_RS00820.
- 3-Phospho-D-glyceroyl phosphate + H2O -> 3-Phospho-D-glycerate + H+ + phosphate in the cytosol. Acylphosphatase (EC 3.6.1.7), encoded by ECOSU61_RS03345.
- 3-Phospho-D-glycerate + ATP <-> 3-Phospho-D-glyceroyl phosphate + ADP in the cytosol. Phosphoglycerate Kinase (EC 2.7.2.3), encoded by 926032.3.1669_30.peg.
- D-Glycerate 2-phosphate <-> 3-Phospho-D-glycerate in the cytosol. Phosphoglycerate Mutase (EC 5.4.2.1, 5.4.2.11, 5.4.2.12), encoded by 926032.3.2451_34.peg or 926032.3.3367_33.peg or 926032.3.3942_33.peg.
- D-Fructose 1,6-bisphosphate + H2O -> D-Fructose 6-phosphate + phosphate in the cytosol. Fructose-Bisphosphatase (EC 3.1.3.11), encoded by 926032.3.1678_10.peg or 926032.3.2811_10.peg or 926032.3.3136_8.peg.
- D-Glucose 6-phosphate <-> D-Fructose 6-phosphate in the cytosol. Glucose-6-Phosphate Isomerase (EC 5.3.1.9), encoded by 926032.3.2915_27.peg.
- beta D-Glucose 1-phosphate <-> beta-D-glucose 6-phosphate in the cytosol. phosphoglucomutase (EC 5.4.2.2), encoded by ECOSU61_RS01240.
- D-Glucose 1-phosphate <-> D-Glucose 6-phosphate in the cytosol. Phosphoglucomutase (EC 5.4.2.2, 5.4.2.5, 5.4.2.8), encoded by ECOSU61_RS05005.
- H2O + Salicin 6-phosphate -> 2-(Hydroxymethyl)phenol + beta-D-glucose 6-phosphate in the cytosol. Salicin 6 phosphate glucohydrolase (EC 3.2.1.86), encoded by ECOSU61_RS16540 or ECOSU61_RS15665.
- Arbutin 6-phosphate + H2O -> D-Glucose 6-phosphate + Hydroquinone in the cytosol. Arbutin 6-phosphate glucohydrolase (EC 3.2.1.86), encoded by ECOSU61_RS15665.
- Arbutin 6-phosphate + H2O -> beta-D-glucose 6-phosphate + Hydroquinone in the cytosol. Arbutin 6-phosphate glucohydrolase (EC 3.2.1.86), encoded by ECOSU61_RS16540 or ECOSU61_RS15665.
- Acetate + ATP + CoA -> Acetyl-CoA + AMP + Diphosphate in the cytosol. Acetyl Coenzyme A Synthetase (EC 6.2.1.1), encoded by ECOSU61_RS09325.
- S-Acetyldihydrolipoamide + CoA <-> Acetyl-CoA + dihydrolipoamide in the cytosol. pyruvate dehydrogenase (dihydrolipoamide) reversible (EC 2.3.1.12), encoded by ECOSU61_RS22990.
- dihydrolipoamide + NAD+ -> H+ + lipoamide + NADH in the cytosol. pyruvate dehydrogenase (dihydrolipoamide dehydrogenase) (EC 1.8.1.4), encoded by ECOSU61_RS22985 or ECOSU61_RS22985 or ECOSU61_RS07170.
- Ethanol + NAD+ <-> Acetaldehyde + H+ + NADH in the cytosol. alcohol dehydrogenase (ethanol) (EC 1.1.1.1, 1.1.1.71), encoded by ECOSU61_RS08360 or ECOSU61_RS07030 or ECOSU61_RS12050 or ECOSU61_RS01935 or ECOSU61_RS00530.
- 6-Phospho-beta-D-glucosyl-(1,4)-D-glucose + H2O -> D-Glucose 6-phosphate + D-glucose in the cytosol. 6-phospho-beta-glucosidase (EC 3.2.1.86), encoded by ECOSU61_RS15665.
- beta D-glucose <-> D-glucose in the cytosol. aldose 1-epimerase (glucose), reversible (EC 5.1.3.3), encoded by ECOSU61_RS04670.
- ATP + D-glucose -> ADP + D-Glucose 6-phosphate + H+ in the cytosol. Hexokinase (D-Glucose:ATP) (EC 2.7.1.1, 2.7.1.2), encoded by ECOSU61_RS18250.
- D-Glycerate 2-phosphate <-> H2O + Phosphoenolpyruvate in the cytosol. Enolase (EC 4.2.1.11), encoded by 926032.3.1522_3.peg.
- ADP + H+ + Phosphoenolpyruvate -> ATP + Pyruvate in the cytosol. Pyruvate Kinase (EC 2.7.1.40), encoded by 926032.3.302_36.peg or 926032.3.535_36.peg.
- L-lactate + NAD+ <-> H+ + NADH + Pyruvate in the cytosol. L-Lactate Dehydrogenase (EC 1.1.1.27), encoded by ECOSU61_RS11950.
- ATP + H2O + Pyruvate -> AMP + 2 H+ + Phosphoenolpyruvate + phosphate in the cytosol. phosphoenolpyruvate synthase (EC 2.7.9.2), encoded by ECOSU61_RS21950.
- ATP + D-Fructose 1-phosphate -> ADP + D-Fructose 1,6-bisphosphate + H+ in the cytosol. fructose-1-phosphate kinase (EC 2.7.1.56), encoded by ECOSU61_RS19290 and unknown gene.
- D-Glucose 1-phosphate + H2O -> D-glucose + phosphate in the cytosol. Glucose-1-phosphatase, irreversible, encoded by ECOSU61_RS03170.
- ATP + D-Glucose 1-phosphate + H+ -> ADP alpha-D-glucoside(2-) + Diphosphate in the cytosol. glucose-1-phosphate adenylyltransferase (EC 2.7.7.27), encoded by unknown gene and ECOSU61_RS12975.
- ATP + beta D-glucose -> ADP + beta-D-glucose 6-phosphate + H+ in the cytosol. ATPD-glucose 6-phosphotransferase (EC 2.7.1.1), encoded by ECOSU61_RS18250.
- ATP + D-Tagatose 6-phosphate -> ADP + H+ + D-Tagatose 1,6-biphosphate in the cytosol. Phosphofructokinase (EC 2.7.1.11), encoded by (ECOSU61_RS19290 and unknown gene) or ECOSU61_RS10175.